Pathway: Exopolysaccharide biosynthesis - Delftia sp. HK171
KEGG pathway dhk00543
Organism: Delftia sp. HK171 (Prokaryotes > Bacteria > Betaproteobacteria > Delftia)
Genes are placed on KEGG's reference pathway by orthology. The organism may not use every step.
Class: Metabolism > Glycan biosynthesis and metabolism

[Genes]
- BO996_13510: membrane-bound O-acyltransferase family protein [K19294]
- BO996_13515: cell division protein FtsQ [K19295]
- BO996_13520: twin-arginine translocation pathway signal [K19295]
- BO996_13495: cell division protein FtsQ [K19296]
- BO996_10750: serine O-acetyltransferase [K00640; EC 2.3.1.30]
- BO996_27110: serine acetyltransferase [K00640; EC 2.3.1.30]
